# Cardiolipin Biosynthesis CL(18:1(9Z)/18:4(6Z,9Z,12Z,15Z)/20:4(5Z,8Z,11Z,14Z)/20:3(11Z,14Z,17Z)) (SMP0292520)

Organism: Mus musculus
Category: Metabolite Pathway / Metabolic

## Summary
Cardiolipin (CL) is an important component of the inner mitochondrial membrane where it constitutes about 20% of the total lipid composition. It is essential for the optimal function of numerous enzymes that are involved in mitochondrial energy metabolism (Wikipedia). Cardiolipin biosynthesis occurs mainly in the mitochondria, but there also exists an alternative synthesis route for CDP-diacylglycerol that takes place in the endoplasmic reticulum. This second route may supplement this pathway. All membrane-localized enzymes are coloured dark green in the image. First, dihydroxyacetone phosphate (or glycerone phosphate) from glycolysis is used by the cytosolic enzyme glycerol-3-phosphate dehydrogenase [NAD(+)] to synthesize sn-glycerol 3-phosphate. Second, the mitochondrial outer membrane enzyme glycerol-3-phosphate acyltransferase esterifies an acyl-group to the sn-1 position of sn-glycerol 3-phosphate to form 1-acyl-sn-glycerol 3-phosphate (lysophosphatidic acid or LPA). Third, the enzyme 1-acyl-sn-glycerol-3-phosphate acyltransferase converts LPA into phosphatidic acid (PA or 1,2-diacyl-sn-glycerol 3-phosphate) by esterifying an acyl-group to the sn-2 position of the glycerol backbone. PA is then transferred to the inner mitochondrial membrane to continue cardiolipin synthesis. Fourth, magnesium-dependent phosphatidate cytidylyltransferase catalyzes the conversion of PA into CDP-diacylglycerol. Fifth, CDP-diacylglycerol--glycerol-3-phosphate 3-phosphatidyltransferase synthesizes phosphatidylglycerophosphate (PGP). Sixth, phosphatidylglycerophosphatase and protein-tyrosine phosphatase dephosphorylates PGP to form phosphatidylglycerol (PG). Last, cardiolipin synthase catalyzes the synthesis of cardiolipin by transferring a phosphatidyl group from a second CDP-diacylglycerol to PG. It requires a divalent metal cation cofactor.

## Proteins
Glycerol-3-phosphate dehydrogenase [NAD(+)], cytoplasmic (Gpd1, P13707); Glycerol-3-phosphate dehydrogenase [NAD(+)], cytoplasmic (Gpd1, Q5DTS5); 1-Acyl-sn-glycerol-3-phosphate acyltransferase epsilon (Agpat5, Q9D1E8); 1-acyl-sn-glycerol-3-phosphate acyltransferase epsilon (Agpat5, Q8CGN6); Phosphatidate cytidylyltransferase 2 (Cds2, Q99L43); Phosphatidate cytidylyltransferase 2 (Cds2, Q6NSU1); CDP-diacylglycerol--glycerol-3-phosphate 3-phosphatidyltransferase, mitochondrial (Pgs1, Q8BHF7); CDP-diacylglycerol--glycerol-3-phosphate 3-phosphatidyltransferase, mitochondrial (Pgs1, Q8R4R7); Phosphatidylglycerophosphatase and protein-tyrosine phosphatase 1 (Ptpmt1, Q66GT5); Phosphatidylglycerophosphatase and protein-tyrosine phosphatase 1 (Ptpmt1, Q9D622); Glycerol-3-phosphate acyltransferase; Cardiolipin synthase

## Genes in the diagram
Gpam, Crls1

## Metabolites
Coenzyme A; Cytidine monophosphate; Cytidine triphosphate; Dihydroxyacetone phosphate; Glycerol 3-phosphate; Hydrogen Ion; LysoPA(18:1(9Z)/0:0); NAD; NADH; Oleoyl-CoA; PA(18:1(9Z)/18:4(6Z,9Z,12Z,15Z)); PG(16:0/16:0); Phosphate; Pyrophosphate; Stearidonoyl-CoA; Water

## Reactions among these elements
1. Dihydroxyacetone phosphate + NADH => Glycerol 3-phosphate + NAD; catalyst: Glycerol-3-phosphate dehydrogenase [NAD(+)], cytoplasmic (Gpd1)
2. Oleoyl-CoA + Glycerol 3-phosphate => Coenzyme A + LysoPA(18:1(9Z)/0:0); catalyst: Glycerol-3-phosphate acyltransferase (Gpam), glycerol-3-phosphate acyltransferase
3. LysoPA(18:1(9Z)/0:0) + Stearidonoyl-CoA => Coenzyme A + PA(18:1(9Z)/18:4(6Z,9Z,12Z,15Z)); catalyst: 1-Acyl-sn-glycerol-3-phosphate acyltransferase epsilon

## References
PMID 3027100, PMID 3755721, PMID 3015943, PMID 1721057, PMID 16682971, PMID 16141072